Lysine biosynthesis in Francisella tularensis subsp. tularensis
Subsystem of 119856.8 (emmamglass/PATHGENN), a genome-scale metabolic model of Francisella tularensis subsp. tularensis. It holds 8 reactions and 15 genes.
The model file names no subsystems; reactions are grouped by the subsystem or pathway that their identifiers have in BiGG, VMH, KEGG or MetaCyc, so a group may be only a fragment of its pathway.
The model names genes by KEGG entries, such as ftd:AS84_166. These are probably homologs, not this organism's own genes.

reaction | equation | compartment | EC | gene rule | PMID
Udp-N-Acetylmuramoyl-L-Alanyl-D-Glutamate:(L)-Meso-2,6-Diaminoheptanedioate Gamma-Ligase (Adp-Forming) | meso-2,6-Diaminopimelate + UDP-N-acetylmuramoyl-L-alanyl-D-glutamate + ATP => UDP-N-acetylmuramoyl-L-alanyl-D-gamma-glutamyl-meso-2-6-diaminopimelate + ADP + Phosphate + H+ | cytosol | 6.3.2.13 | ftd:AS84_166 or bacq:DOE78_07700 or smur:BWP33_05770 or mrm:A7982_03229 | -
UDP-N-acetylmuramoyl-L-alanyl-D-glutamyl-meso-2,6-diaminopimeloyl-D-alanyl-D-alanine synthetase | Ala-Ala + ATP + UDP-N-acetylmuramoyl-L-alanyl-D-gamma-glutamyl-meso-2-6-diaminopimelate <=> UDP-N-acetylmuramoyl-L-alanyl-D-glutamyl-6-carboxy-L-lysyl-D-alanyl- D-alanine + ADP + Phosphate + H+ | cytosol | 6.3.2.10, 6.3.2.15 | net:Neut_0908 or halk:CUU95_12670 or ftd:AS84_164 | -
Succinyl-Coa:2,3,4,5-Tetrahydropyridine-2,6-Dicarboxylate N-Succinyltransferase | tetrahydrodipicolinate + H2O + Succinyl-CoA <=> N-Succinyl-L-2-amino-6-oxopimelate + CoA | cytosol | 2.3.1.117 | ftd:AS84_760 | -
(S)-2,3,4,5-tetrahydropyridine-2,6-dicarboxylate:NAD(P)+ oxidoreductase | NAD + tetrahydrodipicolinate <=> Dihydrodipicolinate + NADH + H+ | cytosol | 1.3.1.26 | ftd:AS84_758 | -
(S)-2,3,4,5-tetrahydropyridine-2,6-dicarboxylate:NAD(P)+ oxidoreductase | NADP + tetrahydrodipicolinate <=> NADPH + H+ + Dihydrodipicolinate | cytosol | 1.3.1.26 | ftd:AS84_758 | -
N6-(L-1,3-Dicarboxypropyl)-L-Lysine:Nad+ Oxidoreductase (L-Lysine-Forming) | Saccharopine + H2O + NAD <=> L-Lysine + NADH + 2-Oxoglutarate + H+ | cytosol | 1.5.1.7 | bxe:Bxe_A1992 | -
2-Aminoadipic Aminotransferase | L-2-Aminoadipate + 2-Oxoglutarate <=> 2-Oxoadipate + L-Glutamate | cytosol | 2.6.1.39 | otk:C6570_02750 | -
DAP-decarboxylase | H+ + meso-2,6-Diaminopimelate => CO2 + L-Lysine | cytosol | 4.1.1.20 | ftd:AS84_806 or ftd:AS84_761 or caer:CSV91_01285 or ftd:AS84_969 | -

Genes: ftd:AS84_166, bacq:DOE78_07700, smur:BWP33_05770, mrm:A7982_03229, net:Neut_0908, halk:CUU95_12670, ftd:AS84_164, otk:C6570_02750, ftd:AS84_760, ftd:AS84_758, bxe:Bxe_A1992, ftd:AS84_806, ftd:AS84_761, caer:CSV91_01285, ftd:AS84_969